One subsystem of iHN637_Fructose (FrekMown/chemocobra), a genome-scale metabolic model of an organism or community that the file does not name: 3 reactions and 3 genes.
The model file names no subsystems; reactions are grouped by the subsystem or pathway that their identifiers have in BiGG, VMH, KEGG or MetaCyc, so a group may be only a fragment of its pathway.

reaction | equation | compartment | EC | gene rule | PMID
Acyl-CoA dehydrogenase (butanoyl-CoA), ferredoxin coupled | Crotonoyl-CoA + Ferredoxin (oxidized form 4:2) + 2 NADH → Butanoyl-CoA + Ferredoxin (reduced form 4:2) + 2 NAD+ | cytosol | - | CLJU_RS19410 and (CLJU_RS19400 and CLJU_RS19405) | - Closed in the default model.
Butanol transport by diffusion | Butanol [extracellular space] → Butanol [cytosol] | several | - | - | - Closed in the default model.
Butyrate transport (diffusion) | Butyrate (n-C4:0) [extracellular space] → Butyrate (n-C4:0) [cytosol] | several | - | - | - Closed in the default model.

Subsystem: SOB reactions